Tryptophan metabolism in Acidaminococcus sp BV3L6
Subsystem of AGORA2 Acidaminococcus sp BV3L6, a genome-scale metabolic model of Acidaminococcus sp BV3L6, version 2.01. It holds 9 reactions and 9 genes.

- 2 Acetyl-CoA ⇌ Acetoacetyl-CoA + CoA in the cytosol. Acetyl Coenzyme A C-Acetyltransferase (EC 2.3.1.9), encoded by (HMPREF1246_RS03985 or HMPREF1246_RS05245) or (HMPREF1246_RS05245 or HMPREF1246_RS03985).
- chorismate + L-glutamine → anthranilate + L-glutamate + H+ + Pyruvate in the cytosol. anthranilate synthase (EC 4.1.3.27), encoded by HMPREF1246_RS07515 and HMPREF1246_RS07510.
- anthranilate + 5-Phospho-alpha-D-ribose 1-diphosphate → Diphosphate + N-(5-Phospho-D-ribosyl)anthranilate in the cytosol. anthranilate phosphoribosyltransferase (EC 2.4.2.18), encoded by HMPREF1246_RS07505.
- N-(5-Phospho-D-ribosyl)anthranilate ⇌ 1-(2-Carboxyphenylamino)-1-deoxy-D-ribulose 5-phosphate in the cytosol. phosphoribosylanthranilate isomerase (EC 5.3.1.24), encoded by HMPREF1246_RS07495.
- 1-(2-Carboxyphenylamino)-1-deoxy-D-ribulose 5-phosphate + H+ → C-(3-Indolyl)-glycerol 3-phosphate + CO2 + H2O in the cytosol. indole-3-glycerol-phosphate synthase (EC 4.1.1.48), encoded by HMPREF1246_RS07500.
- C-(3-Indolyl)-glycerol 3-phosphate + L-serine → Glyceraldehyde 3-phosphate + H2O + L-tryptophan in the cytosol. tryptophan synthase (indoleglycerol phosphate) (EC 4.2.1.20), encoded by HMPREF1246_RS07490 and HMPREF1246_RS07485.
- C-(3-Indolyl)-glycerol 3-phosphate ⇌ Glyceraldehyde 3-phosphate + Indole in the cytosol. (1S,2R)-1-C-(indol-3-yl)glycerol 3-phosphate (EC 4.2.1.20), encoded by HMPREF1246_RS07490 and HMPREF1246_RS07485.
- Indole + L-serine → H2O + L-tryptophan in the cytosol. tryptophan synthase (indole) (EC 4.2.1.122, 4.2.1.20), encoded by HMPREF1246_RS07485 and HMPREF1246_RS07490.
- chorismate + Ammonium → anthranilate + H2O + H+ + Pyruvate in the cytosol. anthranilate synthase 2 (EC 4.1.3.27), encoded by HMPREF1246_RS07515 and HMPREF1246_RS07510.

Genes: HMPREF1246_RS03985, HMPREF1246_RS05245, HMPREF1246_RS07505, HMPREF1246_RS07515, HMPREF1246_RS07510, HMPREF1246_RS07500, HMPREF1246_RS07495, HMPREF1246_RS07490, HMPREF1246_RS07485